A KEGG organism pathway
Organism: Sorex fumeus (smoky shrew) (Eukaryotes > Animals > Mammals > Eulipotyphla) (part 2 of 3)
Genes are placed on KEGG's reference pathway by orthology. The organism may not use every step.

## Further reactions
- Oxaloacetate <=> Phosphoenolpyruvate. GTP + Oxaloacetate <=> GDP + Phosphoenolpyruvate + CO2 (R00431, EC 4.1.1.32). Catalysed by phosphoenolpyruvate carboxykinase (GTP): PCK1 (130016747), PCK2 (130041373).
- Oxaloacetate <=> Phosphoenolpyruvate. ITP + Oxaloacetate <=> IDP + Phosphoenolpyruvate + CO2 (R00726, EC 4.1.1.32). Catalysed by phosphoenolpyruvate carboxykinase (GTP): PCK1, PCK2.
- Sinapyl alcohol <=> Syringyl lignin (R03919, EC 1.11.1.7). Catalysed by peroxiredoxin 6: PRDX6 (130016651), 130020555.
- 3,4-Dihydroxy-L-phenylalanine <=> Dopamine. 3,4-Dihydroxy-L-phenylalanine <=> Dopamine + CO2 (R02080, EC 4.1.1.28). Catalysed by aromatic-L-amino-acid/L-tryptophan decarboxylase: DDC.
- Dopamine <=> 3,4-Dihydroxyphenylacetaldehyde. Dopamine + H2O + Oxygen <=> 3,4-Dihydroxyphenylacetaldehyde + Ammonia + Hydrogen peroxide (R04300, EC 1.4.3.21, 1.4.3.4). Catalysed by monoamine oxidase: MAOB (130039305), 130039340; primary-amine oxidase: AOC2 (130035446), AOC3 (130035726).
- L-Tyrosine <=> 3-(4-Hydroxyphenyl)pyruvate. L-Tyrosine + H2O + Oxygen <=> 3-(4-Hydroxyphenyl)pyruvate + Ammonia + Hydrogen peroxide (R00729, EC 1.4.3.2). Catalysed by L-amino-acid oxidase: IL4I1 (130043310).
- L-Tyrosine <=> 3,4-Dihydroxy-L-phenylalanine. L-Tyrosine + Oxygen <=> 3,4-Dihydroxy-L-phenylalanine + H2O (R00731, EC 1.14.18.1). Catalysed by tyrosinase: TYR (130024050).
- L-Tyrosine <=> 3-(4-Hydroxyphenyl)pyruvate. L-Tyrosine + 2-Oxoglutarate <=> 3-(4-Hydroxyphenyl)pyruvate + L-Glutamate (R00734, EC 2.6.1.1, 2.6.1.5). Catalysed by tyrosine aminotransferase: TAT; aspartate aminotransferase, cytoplasmic: GOT1L1, GOT1; aspartate aminotransferase, mitochondrial: GOT2.
- L-Tyrosine <=> Tyramine. L-Tyrosine <=> Tyramine + CO2 (R00736, EC 4.1.1.28). Catalysed by aromatic-L-amino-acid/L-tryptophan decarboxylase: DDC.
- Tyramine <=> Dopamine. Tyramine + Oxygen + NADH + H+ <=> Dopamine + NAD+ + H2O (R02383, EC 1.14.18.1). Catalysed by tyrosinase: TYR.
- L-Tyrosine <=> 3,4-Dihydroxy-L-phenylalanine. L-Tyrosine + Tetrahydrobiopterin + Oxygen <=> 3,4-Dihydroxy-L-phenylalanine + 4a-Hydroxytetrahydrobiopterin (R07212, EC 1.14.16.2). Catalysed by tyrosine 3-monooxygenase: TH (130039856).
- Coniferyl alcohol <=> Guaiacyl lignin (R02596, EC 1.11.1.7). Catalysed by peroxiredoxin 6: PRDX6, 130020555.
- 4-Coumaryl alcohol <=> p-Hydroxyphenyl lignin (R04007, EC 1.11.1.7). Catalysed by peroxiredoxin 6: PRDX6, 130020555.
- Dimethylallyl diphosphate <=> tRNA containing 6-isopentenyladenosine. Dimethylallyl diphosphate + tRNA adenine <=> Diphosphate + tRNA containing 6-isopentenyladenosine (R01122, EC 2.5.1.75). Catalysed by tRNA dimethylallyltransferase: TRIT1 (130031628).
- Menaquinone <=> Menaquinol. Menaquinone + H+ + NADH <=> Menaquinol + NAD+ (R02964, EC 1.6.5.2). Catalysed by NAD(P)H dehydrogenase (quinone): NQO1 (130044520).
- Menaquinol <=> 2,3-Epoxymenaquinone. 2,3-Epoxymenaquinone + Gla protein + H2O <=> Menaquinol + Gla protein precursor + CO2 + Oxygen (R09991, EC 4.1.1.90). Catalysed by vitamin K-dependent gamma-carboxylase: GGCX (130026023).
- Menaquinone <=> 2,3-Epoxymenaquinone. 2,3-Epoxymenaquinone + Dithiothreitol <=> Menaquinone + Oxidized dithiothreitol + H2O (R09992, EC 1.17.4.4). Catalysed by vitamin-K-epoxide reductase (warfarin-sensitive): VKORC1 (130044963), VKORC1L1 (130044974).
- Phylloquinol <=> Phylloquinone. Phylloquinone + NADH + H+ <=> Phylloquinol + NAD+ (R03816, EC 1.6.5.2). Catalysed by NAD(P)H dehydrogenase (quinone): NQO1.
- Phylloquinone <=> Vitamin K1 epoxide. Phylloquinone + Oxidized dithiothreitol + H2O <=> Vitamin K1 epoxide + Dithiothreitol (R03511, EC 1.17.4.4). Catalysed by vitamin-K-epoxide reductase (warfarin-sensitive): VKORC1, VKORC1L1.
- Phylloquinol <=> Vitamin K1 epoxide. Gla protein + Vitamin K1 epoxide + H2O <=> Gla protein precursor + Phylloquinol + CO2 + Oxygen (R05144, EC 4.1.1.90). Catalysed by vitamin K-dependent gamma-carboxylase: GGCX.
- L-Histidine <=> Histamine. L-Histidine <=> Histamine + CO2 (R01167, EC 4.1.1.22). Catalysed by histidine decarboxylase: HDC (130043097).
- 2-Oxoglutarate <=> Succinyl-CoA. 2-Oxoglutarate + CoA + NAD+ <=> Succinyl-CoA + CO2 + NADH + H+ (R08549, EC 1.2.1.105). Catalysed by 2-oxoglutarate dehydrogenase E1 component: OGDH (130022663), OGDHL (130038556); dihydrolipoyl dehydrogenase: DLD; 2-oxoglutarate dehydrogenase E2 component (dihydrolipoamide succinyltransferase): DLST (130041389).
- L-Glutamate <=> L-Glutamyl 5-phosphate. ATP + L-Glutamate <=> ADP + L-Glutamyl 5-phosphate (R00239, EC 2.7.2.11). Catalysed by delta-1-pyrroline-5-carboxylate synthetase: ALDH18A1 (130029933).
- L-Glutamate <=> N-Acetyl-L-glutamate. Acetyl-CoA + L-Glutamate <=> CoA + N-Acetyl-L-glutamate (R00259, EC 2.3.1.1). Catalysed by N-acetylglutamate synthase: NAGS (130035973).
- Uroporphyrinogen I <=> Coproporphyrinogen I. Uroporphyrinogen I <=> Coproporphyrinogen I + 4 CO2 (R04972, EC 4.1.1.37). Catalysed by uroporphyrinogen decarboxylase: UROD.
- Coproporphyrinogen III <=> Coproporphyrin III. Coproporphyrinogen III + 3 Oxygen <=> Coproporphyrin III + 3 Hydrogen peroxide (R04178, EC 1.3.3.15). Catalysed by protoporphyrinogen/coproporphyrinogen III oxidase: PPOX.
- Heme <=> Biliverdin. Heme + 3 [Reduced NADPH---hemoprotein reductase] + 3 Oxygen <=> Biliverdin + CO + Fe2+ + 3 [Oxidized NADPH---hemoprotein reductase] + 3 H2O (R00311, EC 1.14.14.18). Catalysed by heme oxygenase 1: HMOX1 (130044871); heme oxygenase 2: HMOX2 (130043020).
- Heme <=> Heme O. Heme + H2O + trans,trans-Farnesyl diphosphate <=> Heme O + Diphosphate (R07411, EC 2.5.1.141). Catalysed by heme o synthase: 130027223.
- Heme O <=> Heme A. Heme O + H2O + 2 Acceptor <=> Heme A + 2 Reduced acceptor (R07412, EC 1.17.99.9). Catalysed by heme a synthase: COX15 (130029513).
- 3-Phospho-D-glycerate <=> 3-Phospho-D-glyceroyl phosphate. ATP + 3-Phospho-D-glycerate <=> ADP + 3-Phospho-D-glyceroyl phosphate (R01512, EC 2.7.2.3). Catalysed by phosphoglycerate kinase: PGK1 (130032555), 130038818, 130038837.
- 3-Phospho-D-glycerate <=> 3-Phosphonooxypyruvate. 3-Phospho-D-glycerate + NAD+ <=> 3-Phosphonooxypyruvate + NADH + H+ (R01513, EC 1.1.1.95). Catalysed by D-3-phosphoglycerate dehydrogenase / 2-oxoglutarate reductase: PHGDH (130030401).
- L-Serine <=> Pyruvate. L-Serine <=> Pyruvate + Ammonia (R00220, EC 4.3.1.17, 4.3.1.19). Catalysed by L-serine/L-threonine ammonia-lyase: SDSL (130016441), SDS (130016512).
- L-Serine <=> O-Phospho-L-serine. O-Phospho-L-serine + H2O <=> L-Serine + Orthophosphate (R00582, EC 3.1.3.3). Catalysed by phosphoserine phosphatase: PSPH (130044976).
- O-Phospho-L-serine <=> 3-Phosphonooxypyruvate. O-Phospho-L-serine + 2-Oxoglutarate <=> 3-Phosphonooxypyruvate + L-Glutamate (R04173, EC 2.6.1.52). Catalysed by phosphoserine aminotransferase: PSAT1 (130027987).
- L-Serine <=> L-Cysteine. L-Serine + Hydrogen sulfide <=> L-Cysteine + H2O (R00891, EC 4.2.1.22). Catalysed by cystathionine beta-synthase: CBS (130028531).
- L-Serine <=> L-Cystathionine. L-Serine + L-Homocysteine <=> L-Cystathionine + H2O (R01290, EC 4.2.1.22). Catalysed by cystathionine beta-synthase: CBS.
- L-Cystathionine <=> L-Cysteine. L-Cystathionine + H2O <=> L-Cysteine + Ammonia + 2-Oxobutanoate (R01001, EC 4.4.1.1). Catalysed by cystathionine gamma-lyase: CTH (130020394).
- L-Cystathionine <=> L-Homocysteine. L-Cystathionine + H2O <=> L-Homocysteine + Ammonia + Pyruvate (R01286, EC 4.4.1.13). Catalysed by kynurenine---oxoglutarate transaminase / cysteine-S-conjugate beta-lyase / glutamine---phenylpyruvate transaminase: KYAT1 (130017989), KYAT3 (130031693).
- L-Homocysteine <=> L-Methionine. 5-Methyltetrahydrofolate + L-Homocysteine <=> Tetrahydrofolate + L-Methionine (R00946, EC 2.1.1.13). Catalysed by 5-methyltetrahydrofolate--homocysteine methyltransferase: MTR (130022811).
- 2-Oxo-5-methylthiopentanoic acid <=> Homomethionine. 2-Oxo-5-methylthiopentanoic acid + L-Amino acid <=> Homomethionine + 2-Oxo acid (R08622, EC 2.6.1.-). Catalysed by branched-chain amino acid aminotransferase: BCAT1, BCAT2.
- L-Homocysteine <=> L-Methionine. Betaine + L-Homocysteine <=> N,N-Dimethylglycine + L-Methionine (R02821, EC 2.1.1.5). Catalysed by betaine-homocysteine S-methyltransferase: 130021834.
- L-Homocysteine <=> L-Methionine. S-Methyl-L-methionine + L-Homocysteine <=> 2 L-Methionine (R11063, EC 2.1.1.10). Catalysed by homocysteine S-methyltransferase: 130021835.
- D-Glycerate <=> 2-Phospho-D-glycerate. D-Glycerate + ATP <=> 2-Phospho-D-glycerate + ADP (R08572, EC 2.7.1.165). Catalysed by glycerate 2-kinase: GLYCTK (130037542).
- 2-Phospho-D-glycerate <=> Phosphoenolpyruvate. 2-Phospho-D-glycerate <=> Phosphoenolpyruvate + H2O (R00658, EC 4.2.1.11). Catalysed by enolase 1/2/3: ENO2 (130016160), ENO3 (130024303), ENO1 (130033468); enolase 4: ENO4 (130029441).
- 2-Phospho-D-glycerate <=> 3-Phospho-D-glycerate (R01518, EC 5.4.2.11). Catalysed by 2,3-bisphosphoglycerate-dependent phosphoglycerate mutase: PGAM2 (130022574), PGAM1 (130029518); bisphosphoglycerate/phosphoglycerate mutase: BPGM (130032432).
- Ammonia <=> L-Glutamine. L-Glutamine + H2O <=> L-Glutamate + Ammonia (R00256, EC 3.5.1.2, 6.3.5.5). Catalysed by glutaminase: GLS (130021128), GLS2 (130029173); carbamoyl-phosphate synthase / aspartate carbamoyltransferase / dihydroorotase: CAD.
- L-Proline <=> (S)-1-Pyrroline-5-carboxylate. L-Proline + NAD+ <=> (S)-1-Pyrroline-5-carboxylate + NADH + H+ (R01248, EC 1.5.1.2). Catalysed by pyrroline-5-carboxylate reductase: PYCR1 (130024910), PYCR3 (130033369), PYCR2 (130042291).
- L-Proline <=> (S)-1-Pyrroline-5-carboxylate. L-Proline + NADP+ <=> (S)-1-Pyrroline-5-carboxylate + NADPH + H+ (R01251, EC 1.5.1.2). Catalysed by pyrroline-5-carboxylate reductase: PYCR1, PYCR3, PYCR2.
- L-Proline <=> (S)-1-Pyrroline-5-carboxylate. L-Proline + Quinone <=> (S)-1-Pyrroline-5-carboxylate + Hydroquinone (R01253, EC 1.5.5.2). Catalysed by proline dehydrogenase: PRODH (130029557).
- ATP + Glycerol <=> ADP + sn-Glycerol 3-phosphate (R00847, EC 2.7.1.30). Catalysed by glycerol kinase: GK2 (130020553), GK (130039358), 130043673.
- ATP + Glycerone <=> ADP + Glycerone phosphate (R01011, EC 2.7.1.29). Catalysed by triose/dihydroxyacetone kinase / FAD-AMP lyase (cyclizing): TKFC (130040027).
- ADP <=> ATP. ATP + H2O <=> ADP + Orthophosphate (R00086, EC 3.6.1.15, 3.6.1.5, 3.6.1.-). Catalysed by adenosinetriphosphatase: ENTPD2 (130040884); apyrase: ENTPD1 (130029935), ENTPD3 (130037644), ENTPD8 (130040819); nucleoside-triphosphatase: NTPCR (130022785).
- ATP + 1-Acylglycerol <=> ADP + 1-Acyl-sn-glycerol 3-phosphate (R02757, EC 2.7.1.94). Catalysed by acylglycerol kinase: AGK (130032334).
- Links 1-Acylglycerol and Glycerol. 1-Acylglycerol + H2O <=> Glycerol + Fatty acid (R01351, EC 3.1.1.23). Catalysed by acylglycerol lipase: MGLL (130037645); abhydrolase domain-containing protein 16A: ABHD16A (130035282).
- Links Glycerol and D-Glyceraldehyde. Glycerol + NAD+ <=> D-Glyceraldehyde + NADH + H+ (R01036, EC 1.1.1.21). Catalysed by aldehyde reductase: 130032436, AKR1B10 (130032452).
- Links D-Glyceraldehyde and D-Glycerate. D-Glyceraldehyde + NAD+ + H2O <=> D-Glycerate + NADH + H+ (R01752, EC 1.2.1.3). Catalysed by aldehyde dehydrogenase (NAD+): ALDH2, ALDH1B1, ALDH16A1, ALDH3A2; aldehyde dehydrogenase family 9 member A1: ALDH9A1; aldehyde dehydrogenase family 7 member A1: ALDH7A1.
- Links Glycerol and Triacylglycerol. Glycerol + Fatty acid <=> Triacylglycerol (R01350, EC 3.1.1.34). Catalysed by lipoprotein lipase: LPL (130028347).
- Links Triacylglycerol and 1,2-Diacyl-sn-glycerol. Triacylglycerol + H2O <=> 1,2-Diacyl-sn-glycerol + Fatty acid (R02250, EC 3.1.1.3). Catalysed by bile salt-stimulated lipase: CEL (130040670); patatin-like phospholipase domain-containing protein 3: PNPLA3 (130016339); pancreatic triacylglycerol lipase: PNLIP (130029714); pancreatic lipase-related protein 1: PNLIPRP1 (130029708); pancreatic lipase-related protein 2: 130029733; pancreatic lipase-related protein 3: PNLIPRP3 (130029440); gastric triacylglycerol lipase: 130029798; patatin-like phospholipase domain-containing protein 2: PNPLA2 (130039896); hepatic triacylglycerol lipase: LIPC (130038996); endothelial lipase: LIPG (130045392).
- 1,2-Diacyl-sn-glycerol <=> Phosphatidate. Phosphatidate + H2O <=> 1,2-Diacyl-sn-glycerol + Orthophosphate (R02239, EC 3.1.3.4). Catalysed by phospholipid phosphatase: 130019922, PLPP1 (130021323), PLPP2 (130022126), PLPP3 (130031056); phosphatidate phosphatase LPIN: LPIN3 (130030410), LPIN1 (130036603), LPIN2 (130045220); diacylglycerol diphosphate phosphatase / phosphatidate phosphatase: PLPP5 (130026090), PLPP4 (130029642).
- Phosphatidylserine <=> Phosphatidylethanolamine. Phosphatidylserine <=> Phosphatidylethanolamine + CO2 (R02055, EC 4.1.1.65). Catalysed by phosphatidylserine decarboxylase: PISD (130025706).
- Phosphatidylethanolamine <=> Phosphatidate. Phosphatidylethanolamine + H2O <=> Ethanolamine + Phosphatidate (R02051, EC 3.1.4.4). Catalysed by phospholipase D1/2: PLD1 (130020064), PLD2 (130024264); phospholipase D3/4: PLD4 (130023215), PLD3 (130043397).
- Phosphatidate <=> CDP-diacylglycerol. CTP + Phosphatidate <=> Diphosphate + CDP-diacylglycerol (R01799, EC 2.7.7.41). Catalysed by phosphatidate cytidylyltransferase: CDS1 (130020653), CDS2 (130030785).
- Phosphatidylcholine <=> Phosphatidate. Phosphatidylcholine + H2O <=> Phosphatidate + Choline (R01310, EC 3.1.4.4). Catalysed by phospholipase D1/2: PLD1, PLD2; phospholipase D3/4: PLD4, PLD3.
- Phosphatidate <=> 1-Acyl-sn-glycerol 3-phosphate. Phosphatidate + CoA <=> 1-Acyl-sn-glycerol 3-phosphate + Acyl-CoA (R02241, EC 2.3.1.51). Catalysed by lysophosphatidate acyltransferase: AGPAT1 (130035661), AGPAT2 (130040786); lysocardiolipin and lysophospholipid acyltransferase: LCLAT1 (130034590); lysophospholipid acyltransferase 1/2: MBOAT2 (130032580), MBOAT1 (130040445); lysophosphatidic acid acyltransferase / lysophosphatidylinositol acyltransferase: AGPAT3 (130028534), AGPAT4 (130034798); lysophosphatidiate acyltransferase: AGPAT5 (130023533).
- 1,2-Diacyl-sn-glycerol <=> Phosphatidate. ATP + 1,2-Diacyl-sn-glycerol <=> ADP + Phosphatidate (R02240, EC 2.7.1.107). Catalysed by diacylglycerol kinase (ATP): DGKH (130019252), DGKB (130027333), DGKA (130029150), DGKG (130030173), DGKQ (130030262), DGKD (130030542), DGKI (130032312), DGKE (130035584), DGKK (130036713), DGKZ (130038978).
- Links Triacylglycerol and 1,2-Diacyl-sn-glycerol. Triacylglycerol + CoA <=> 1,2-Diacyl-sn-glycerol + Acyl-CoA (R02251, EC 2.3.1.20). Catalysed by diacylglycerol O-acyltransferase 1: DGAT1 (130033521); diacylglycerol O-acyltransferase 2: DGAT2 (130025107); 2-acylglycerol O-acyltransferase 3: MOGAT3 (130017547).
- Phosphatidylcholine <=> (9Z,12Z,15Z)-Octadecatrienoic acid. Phosphatidylcholine + H2O <=> 1-Acyl-sn-glycero-3-phosphocholine + (9Z,12Z,15Z)-Octadecatrienoic acid (R07859, EC 3.1.1.4). Catalysed by secretory phospholipase A2: PLA2G12B (130022588), PLA2G3 (130025773), PLA2G12A (130026141), 130031019, 130031463, PLA2G2E (130031564), 130031565, PLA2G2F (130031567), 130031877, PLA2G5 (130031878), PLA2G2C (130032067), PLA2G2D (130032079), 130039170, 130039193, 130039195; cytosolic phospholipase A2: PLA2G4A (130015876), PLA2G4B (130041731), PLA2G4D (130041733), PLA2G4F (130041736), PLA2G4E (130041975); calcium-independent phospholipase A2: PLA2G6 (130044907); HRAS-like suppressor 3: 130039688, 130039812, 130039813, 130039814, 130039815.
- Phosphatidylcholine <=> (9Z,12Z,15Z)-Octadecatrienoic acid. Phosphatidylcholine + H2O <=> 2-Acyl-sn-glycero-3-phosphocholine + (9Z,12Z,15Z)-Octadecatrienoic acid (R07860, EC 3.1.1.32). Catalysed by HRAS-like suppressor 3: 130039688, 130039812, 130039813, 130039814, 130039815.
- Phosphatidylethanolamine <=> 1,2-Diacyl-sn-glycerol. Phosphatidylethanolamine + H2O <=> 1,2-Diacyl-sn-glycerol + Ethanolamine phosphate (R02052, EC 3.1.4.62). Catalysed by sphingomyelin synthase / ceramide phosphoethanolamine synthase / phosphatidylethanolamine phospholipase C: SGMS2 (130023767), SGMS1 (130029603); ceramide phosphoethanolamine synthase / phosphatidylethanolamine phospholipase C: SAMD8 (130022567).
- Phosphatidylethanolamine <=> Phosphatidyl-N-methylethanolamine. S-Adenosyl-L-methionine + Phosphatidylethanolamine <=> S-Adenosyl-L-homocysteine + Phosphatidyl-N-methylethanolamine (R02056, EC 2.1.1.17). Catalysed by phosphatidylethanolamine/phosphatidyl-N-methylethanolamine N-methyltransferase: PEMT (130044252).
- Phosphatidyl-N-methylethanolamine <=> Phosphatidyl-N-dimethylethanolamine. S-Adenosyl-L-methionine + Phosphatidyl-N-methylethanolamine <=> S-Adenosyl-L-homocysteine + Phosphatidyl-N-dimethylethanolamine (R03424, EC 2.1.1.71). Catalysed by phosphatidylethanolamine/phosphatidyl-N-methylethanolamine N-methyltransferase: PEMT.
- Phosphatidyl-N-dimethylethanolamine <=> Phosphatidylcholine. S-Adenosyl-L-methionine + Phosphatidyl-N-dimethylethanolamine <=> S-Adenosyl-L-homocysteine + Phosphatidylcholine (R01320, EC 2.1.1.71). Catalysed by phosphatidylethanolamine/phosphatidyl-N-methylethanolamine N-methyltransferase: PEMT.
- Phosphatidylethanolamine <=> 1,2-Diacyl-sn-glycerol. CDP-ethanolamine + 1,2-Diacyl-sn-glycerol <=> CMP + Phosphatidylethanolamine (R02057, EC 2.7.8.1). Catalysed by ethanolaminephosphotransferase: SELENOI (130032519); choline/ethanolamine phosphotransferase: CEPT1 (130031481).
- Phosphatidylserine <=> Phosphatidylethanolamine. Phosphatidylethanolamine + L-Serine <=> Phosphatidylserine + Ethanolamine (R07376, EC 2.7.8.29). Catalysed by phosphatidylserine synthase 2: PTDSS2 (130039854).
- ADP <=> ATP. ATP + NDP <=> ADP + Nucleoside triphosphate (R00331, EC 2.7.4.6). Catalysed by nucleoside-diphosphate kinase: NME7 (130017799), 130035853, 130035854, 130037647, 130037655, NME3 (130042985); adenylate/nucleoside-diphosphate kinase: AK9 (130033656).
- L-Ornithine <=> L-Glutamate 5-semialdehyde. L-Ornithine + 2-Oxoglutarate <=> L-Glutamate 5-semialdehyde + L-Glutamate (R00667, EC 2.6.1.13). Catalysed by ornithine--oxo-acid transaminase: OAT (130015944).
- L-Glutamate 5-semialdehyde <=> L-Glutamyl 5-phosphate. L-Glutamate 5-semialdehyde + Orthophosphate + NADP+ <=> L-Glutamyl 5-phosphate + NADPH + H+ (R03313, EC 1.2.1.41). Catalysed by delta-1-pyrroline-5-carboxylate synthetase: ALDH18A1.
- L-Ornithine <=> Putrescine. L-Ornithine <=> Putrescine + CO2 (R00670, EC 4.1.1.17). Catalysed by ornithine decarboxylase: 130031925, ODC1 (130032552).
- N-Methylputrescine <=> 1-Methylpyrrolinium. N-Methylputrescine + Oxygen + H+ <=> 1-Methylpyrrolinium + Hydrogen peroxide + Ammonia (R04027, EC 1.4.3.21). Catalysed by primary-amine oxidase: AOC2, AOC3.
- S-Adenosylmethioninamine + Putrescine <=> Spermidine. S-Adenosylmethioninamine + Putrescine <=> 5'-Methylthioadenosine + Spermidine (R01920, EC 2.5.1.16). Catalysed by spermidine synthase: SRM (130020309).
- sn-Glycerol 3-phosphate <=> Glycerone phosphate. sn-Glycerol 3-phosphate + NAD+ <=> Glycerone phosphate + NADH + H+ (R00842, EC 1.1.1.8). Catalysed by glycerol-3-phosphate dehydrogenase (NAD+): GPD1 (130029190), GPD1L (130037669).
- sn-Glycerol 3-phosphate <=> Glycerone phosphate. sn-Glycerol 3-phosphate + FAD <=> Glycerone phosphate + FADH2 (R00848, EC 1.1.5.3). Catalysed by glycerol-3-phosphate dehydrogenase: GPD2 (130019628).
- sn-Glycerol 3-phosphate <=> 1-Acyl-sn-glycerol 3-phosphate. sn-Glycerol 3-phosphate + Acyl-CoA <=> 1-Acyl-sn-glycerol 3-phosphate + CoA (R00851, EC 2.3.1.15). Catalysed by glycerol-3-phosphate O-acyltransferase 1/2: GPAM (130029579), GPAT2 (130031360); glycerol-3-phosphate O-acyltransferase 3/4: GPAT3 (130020658), GPAT4 (130026108).
- D-Ribulose 5-phosphate <=> D-Xylulose 5-phosphate (R01529, EC 5.1.3.1). Catalysed by ribulose-phosphate 3-epimerase: RPE (130020903).
- 4-Hydroxy-3-polyprenylbenzoate <=> 3,4-Dihydroxy-5-polyprenylbenzoate. 4-Hydroxy-3-polyprenylbenzoate + 2 Reduced [2Fe-2S] ferredoxin + Oxygen + 2 H+ <=> 3,4-Dihydroxy-5-polyprenylbenzoate + 2 Oxidized [2Fe-2S] ferredoxin + H2O (R08770, EC 1.14.15.45). Catalysed by 4-hydroxy-3-polyprenylbenzoate 5-hydroxylase / 2-methoxy-6-polyprenylphenol 4-hydroxylase: COQ6 (130041500).
- 3,4-Dihydroxy-5-polyprenylbenzoate <=> 3-Methoxy-4-hydroxy-5-polyprenylbenzoate. 3,4-Dihydroxy-5-polyprenylbenzoate + S-Adenosyl-L-methionine <=> 3-Methoxy-4-hydroxy-5-polyprenylbenzoate + S-Adenosyl-L-homocysteine (R08771, EC 2.1.1.114). Catalysed by polyprenyldihydroxybenzoate methyltransferase / 3-demethylubiquinol 3-O-methyltransferase: COQ3 (130033470).
- 3-Methoxy-4-hydroxy-5-polyprenylbenzoate <=> 2-Polyprenyl-6-methoxyphenol. 3-Methoxy-4-hydroxy-5-polyprenylbenzoate <=> 2-Polyprenyl-6-methoxyphenol + CO2 (R08772, EC 4.1.1.130). Catalysed by 4-hydroxy-3-methoxy-5-polyprenylbenzoate decarboxylase: COQ4 (130017999).
- 2-Polyprenyl-6-methoxyphenol <=> 2-Polyprenyl-6-methoxy-1,4-benzoquinone. 2-Polyprenyl-6-methoxyphenol + Oxygen <=> 2-Polyprenyl-6-methoxy-1,4-benzoquinone + H2O (R08773, EC 1.14.13.-). Catalysed by 4-hydroxy-3-polyprenylbenzoate 5-hydroxylase / 2-methoxy-6-polyprenylphenol 4-hydroxylase: COQ6.
- 2-Polyprenyl-6-methoxy-1,4-benzoquinone <=> 2-Polyprenyl-3-methyl-6-methoxy-1,4-benzoquinone. 2-Polyprenyl-6-methoxy-1,4-benzoquinone + S-Adenosyl-L-methionine <=> 2-Polyprenyl-3-methyl-6-methoxy-1,4-benzoquinone + S-Adenosyl-L-homocysteine (R08774). Catalysed by 2-methoxy-6-polyprenyl-1,4-benzoquinol methylase: COQ5.
- 2-Polyprenyl-3-methyl-5-hydroxy-6-methoxy-1,4-benzoquinone <=> Ubiquinone. 2-Polyprenyl-3-methyl-5-hydroxy-6-methoxy-1,4-benzoquinone + S-Adenosyl-L-methionine <=> Ubiquinone + S-Adenosyl-L-homocysteine (R08781, EC 2.1.1.64). Catalysed by polyprenyldihydroxybenzoate methyltransferase / 3-demethylubiquinol 3-O-methyltransferase: COQ3.
- 2-Polyprenyl-3-methyl-6-methoxy-1,4-benzoquinone <=> 2-Polyprenyl-3-methyl-5-hydroxy-6-methoxy-1,4-benzoquinone. 2-Polyprenyl-3-methyl-6-methoxy-1,4-benzoquinone + NADH + Oxygen <=> 2-Polyprenyl-3-methyl-5-hydroxy-6-methoxy-1,4-benzoquinone + NAD+ + H2O (R13408, EC 1.14.13.253). Catalysed by 3-demethoxyubiquinone 3-hydroxylase (NADH): COQ7 (130045984).
- D-Fructose 6-phosphate <=> D-Fructose 1,6-bisphosphate. ATP + D-Fructose 6-phosphate <=> ADP + D-Fructose 1,6-bisphosphate (R00756, EC 2.7.1.11). Catalysed by 6-phosphofructokinase 1: PFKP (130023945), 130027166, PFKL (130028527).
- D-Fructose 1,6-bisphosphate <=> Glycerone phosphate + D-Glyceraldehyde 3-phosphate (R01068, EC 4.1.2.13). Catalysed by fructose-bisphosphate aldolase, class I: ALDOB (130026485), ALDOC (130035438), ALDOA (130045985).
- D-Glyceraldehyde 3-phosphate <=> Glycerone phosphate (R01015, EC 5.3.1.1). Catalysed by triosephosphate isomerase (TIM): TPI1 (130016162).
- D-Glyceraldehyde 3-phosphate <=> 3-Phospho-D-glyceroyl phosphate. D-Glyceraldehyde 3-phosphate + Orthophosphate + NAD+ <=> 3-Phospho-D-glyceroyl phosphate + NADH + H+ (R01061, EC 1.2.1.12). Catalysed by glyceraldehyde 3-phosphate dehydrogenase (phosphorylating): GAPDH (130016184), 130043157; glyceraldehyde-3-phosphate dehydrogenase (phosphorylating), spermatogenic: GAPDHS (130043981).
- D-Glyceraldehyde 3-phosphate + D-Fructose 6-phosphate <=> D-Erythrose 4-phosphate + D-Xylulose 5-phosphate. D-Fructose 6-phosphate + D-Glyceraldehyde 3-phosphate <=> D-Erythrose 4-phosphate + D-Xylulose 5-phosphate (R01067, EC 2.2.1.1). Catalysed by transketolase: TKTL1 (130017954), TKTL2 (130028183), TKT (130037358).
- D-Glyceraldehyde 3-phosphate + Sedoheptulose 7-phosphate <=> D-Xylulose 5-phosphate + D-Ribose 5-phosphate. Sedoheptulose 7-phosphate + D-Glyceraldehyde 3-phosphate <=> D-Ribose 5-phosphate + D-Xylulose 5-phosphate (R01641, EC 2.2.1.1). Catalysed by transketolase: TKTL1, TKTL2, TKT.
- D-Ribose 5-phosphate <=> 5-Phospho-alpha-D-ribose 1-diphosphate. ATP + D-Ribose 5-phosphate <=> AMP + 5-Phospho-alpha-D-ribose 1-diphosphate (R01049, EC 2.7.6.1). Catalysed by ribose-phosphate pyrophosphokinase: PRPS1L1 (130027686), PRPS1 (130034091), PRPS2 (130039362).
- D-Ribose 5-phosphate <=> D-Ribulose 5-phosphate (R01056, EC 5.3.1.6). Catalysed by ribose 5-phosphate isomerase A: RPIA (130026073).
- D-Glyceraldehyde 3-phosphate + Sedoheptulose 7-phosphate <=> D-Erythrose 4-phosphate + D-Fructose 6-phosphate. Sedoheptulose 7-phosphate + D-Glyceraldehyde 3-phosphate <=> D-Erythrose 4-phosphate + D-Fructose 6-phosphate (R08575, EC 2.2.1.2). Catalysed by transaldolase: TALDO1 (130039901).
- D-Fructose 6-phosphate <=> D-Fructose 1,6-bisphosphate. D-Fructose 1,6-bisphosphate + H2O <=> D-Fructose 6-phosphate + Orthophosphate (R00762, EC 3.1.3.11). Catalysed by fructose-1,6-bisphosphatase I: FBP1 (130035580).
- L-2-Aminoadipate <=> 2-Oxoadipate. L-2-Aminoadipate + 2-Oxoglutarate <=> 2-Oxoadipate + L-Glutamate (R01939, EC 2.6.1.39). Catalysed by kynurenine/2-aminoadipate aminotransferase: AADAT (130023770).
- 2-Oxoadipate <=> Glutaryl-CoA. 2-Oxoadipate + CoA + NAD+ <=> Glutaryl-CoA + CO2 + NADH + H+ (R01933, EC 1.2.1.-). Catalysed by dihydrolipoyl dehydrogenase: DLD; 2-oxoglutarate dehydrogenase E2 component (dihydrolipoamide succinyltransferase): DLST; 2-oxoadipate dehydrogenase E1 component: DHTKD1 (130024058).
- Glutaryl-CoA <=> Crotonoyl-CoA. Glutaryl-CoA + Electron-transferring flavoprotein <=> Crotonoyl-CoA + Reduced electron-transferring flavoprotein + CO2 (R02488, EC 1.3.8.6). Catalysed by glutaryl-CoA dehydrogenase: GCDH (130028610).
- L-2-Aminoadipate 6-semialdehyde <=> N6-(L-1,3-Dicarboxypropyl)-L-lysine. N6-(L-1,3-Dicarboxypropyl)-L-lysine + NAD+ + H2O <=> L-Glutamate + L-2-Aminoadipate 6-semialdehyde + NADH + H+ (R02313, EC 1.5.1.9). Catalysed by alpha-aminoadipic semialdehyde synthase: AASS (130027380).

This pathway is Biosynthesis of secondary metabolites - Sorex fumeus (smoky shrew).
KEGG pathway sfum01110
